One subsystem of Escherichia_albertii_Metacyc (JunGeng/Microbiota-D3), a genome-scale metabolic model of Escherichia albertii: 5 reactions and 6 genes.

reaction | equation | compartment | EC | gene rule | PMID
dihydroorotase;dihydrooratase | (S)-dihydroorotate + H2O <-> N-carbamoyl-L-aspartate + H+ | system | 3.5.2.3 | WP_059253305.1 | -
aspartate carbamoyltransferase;aspartate transcarbamylase | carbamoyl phosphate + L-aspartate <-> N-carbamoyl-L-aspartate + H+ + phosphate | system | 2.1.3.2 | pyrI | -
carbamoyl phosphate synthase;carbamoyl-phosphate synthetase;carbamoyl phosphate synthetase;glutamine-dependent carbamoyl-phosphate synthase;carbamoyl-phosphate synthase (glutamine-hydrolysing) | 2 ATP + L-glutamine + hydrogencarbonate + H2O -> 2 ADP + carbamoyl phosphate + L-glutamate + 2 H+ + phosphate | system | 6.3.5.5 | carB or WP_044711762.1 | -
orotidine-5'-phosphate decarboxylase;orotidine 5'-phosphate decarboxylase | orotidine 5'-phosphate + H+ -> CO2 + UMP | system | 4.1.1.23 | WP_000175532.1 | -
orotate phosphoribosyltransferase | orotidine 5'-phosphate + diphosphate <-> orotate + 5-phospho-alpha-D-ribose 1-diphosphate | system | 2.4.2.10 | pyrE | -

Genes: WP_059253305.1, pyrI, carB, WP_044711762.1, WP_000175532.1, pyrE

Subsystem: UMP biosynthesis III